Model Exported from COBRA Toolbox (emilpaulitz/PCM): MetaCyc:L-phenylalanine degradation III
Organism: an organism or community that the file does not name
3 reactions and 13 genes.

reaction | equation | compartment | EC | gene rule | PMID
L-Phenylalanine:2-oxoglutarate aminotransferase | alpha-Ketoglutarate, 2-Oxoglutarate + Phenylalanine <-> Glutamate + Phenylpyruvate | chloroplast | 2.6.1.1, 2.6.1.9 | LOC115699837 or LOC115712503 or LOC115716691 or lcl_NC_044370.1_prot_XP_030483244.1_3798 | -
phenylpyruvate carboxy-lyase (phenylacetaldehyde-forming) | H+, proton + Phenylpyruvate -> CO2, carbon dioxide + Phenylacetaldehyde | chloroplast | 4.1.1.43 | Potri.006G102500 or Potri.017G151900 or Potri.009G073700 or Potri.016G120100 or Potri.011G064000 or Potri.T102400 or Potri.T143400 or Potri.004G054100 | -
phenylethylalcohol:NAD+ oxidoreductase | Nicotinamide adenine dinucleotide + Phenylethyl alcohol <-> Nicotinamide adenine dinucleotide - reduced + H+, proton + Phenylacetaldehyde | chloroplast | 1.1.1.90 | lcl_NC_044373.1_prot_XP_030498455.1_649 | -